Cardiolipin Biosynthesis CL(18:0/20:4(5Z,8Z,11Z,14Z)/22:6(4Z,7Z,10Z,13Z,16Z,19Z)/20:3(11Z,14Z,17Z)) (SMP0249884)

Organism: Homo sapiens
Category: Metabolite Pathway / Metabolic

Summary:
Cardiolipin (CL) is an important component of the inner mitochondrial membrane where it constitutes about 20% of the total lipid composition. It is essential for the optimal function of numerous enzymes that are involved in mitochondrial energy metabolism (Wikipedia). Cardiolipin biosynthesis occurs mainly in the mitochondria, but there also exists an alternative synthesis route for CDP-diacylglycerol that takes place in the endoplasmic reticulum. This second route may supplement this pathway. All membrane-localized enzymes are coloured dark green in the image. First, dihydroxyacetone phosphate (or glycerone phosphate) from glycolysis is used by the cytosolic enzyme glycerol-3-phosphate dehydrogenase [NAD(+)] to synthesize sn-glycerol 3-phosphate. Second, the mitochondrial outer membrane enzyme glycerol-3-phosphate acyltransferase esterifies an acyl-group to the sn-1 position of sn-glycerol 3-phosphate to form 1-acyl-sn-glycerol 3-phosphate (lysophosphatidic acid or LPA). Third, the enzyme 1-acyl-sn-glycerol-3-phosphate acyltransferase converts LPA into phosphatidic acid (PA or 1,2-diacyl-sn-glycerol 3-phosphate) by esterifying an acyl-group to the sn-2 position of the glycerol backbone. PA is then transferred to the inner mitochondrial membrane to continue cardiolipin synthesis. Fourth, magnesium-dependent phosphatidate cytidylyltransferase catalyzes the conversion of PA into CDP-diacylglycerol. Fifth, CDP-diacylglycerol--glycerol-3-phosphate 3-phosphatidyltransferase synthesizes phosphatidylglycerophosphate (PGP). Sixth, phosphatidylglycerophosphatase and protein-tyrosine phosphatase dephosphorylates PGP to form phosphatidylglycerol (PG). Last, cardiolipin synthase catalyzes the synthesis of cardiolipin by transferring a phosphatidyl group from a second CDP-diacylglycerol to PG. It requires a divalent metal cation cofactor.

Reactions among these elements:
1. Dihydroxyacetone phosphate + NADH => Glycerol 3-phosphate + NAD; enzyme: Glycerol-3-phosphate dehydrogenase [NAD(+)], cytoplasmic (GPD1)
2. LysoPA(18:0/0:0) + Arachidonyl-CoA => PA(18:0/20:4(5Z,8Z,11Z,14Z)) + Coenzyme A; enzyme: 1-Acyl-sn-glycerol-3-phosphate acyltransferase epsilon (AGPAT5)
3. Cytidine triphosphate + PA(18:0/20:4(5Z,8Z,11Z,14Z)) => Pyrophosphate + CDP-DG(18:0/20:4(5Z,8Z,11Z,14Z)); enzyme: Phosphatidate cytidylyltransferase 2 (CDS2)
4. CDP-DG(18:0/20:4(5Z,8Z,11Z,14Z)) + Glycerol 3-phosphate => PGP(18:0/20:4(5Z,8Z,11Z,14Z)) + Cytidine monophosphate; enzyme: CDP-diacylglycerol--glycerol-3-phosphate 3-phosphatidyltransferase, mitochondrial (PGS1)

Proteins:
Glycerol-3-phosphate dehydrogenase [NAD(+)], cytoplasmic (GPD1, P21695); 1-Acyl-sn-glycerol-3-phosphate acyltransferase epsilon (AGPAT5, Q9NUQ2); Phosphatidate cytidylyltransferase 2 (CDS2, O95674); CDP-diacylglycerol--glycerol-3-phosphate 3-phosphatidyltransferase, mitochondrial (PGS1, Q32NB8); Phosphatidylglycerophosphatase and protein-tyrosine phosphatase 1 (PTPMT1, Q8WUK0); Cardiolipin synthase (CRLS1, Q9UJA2); Glycerol-3-phosphate acyltransferase

Genes in the diagram:
GPAM

Metabolites:
Arachidonyl-CoA; CDP-DG(18:0/20:4(5Z,8Z,11Z,14Z)); Coenzyme A; Cytidine monophosphate; Cytidine triphosphate; Dihydroxyacetone phosphate; Glycerol 3-phosphate; Heptadecanoyl-CoA; Hydrogen Ion; LysoPA(18:0/0:0); NAD; NADH; PA(18:0/20:4(5Z,8Z,11Z,14Z)); PG(16:0/16:0); PGP(18:0/20:4(5Z,8Z,11Z,14Z)); Phosphate; Pyrophosphate; Water

References:
PMID 16678169, PMID 21173190, PMID 22409430, PMID 16460752, PMID 24549054, PMID 7772607, PMID 14702039, PMID 17974005